combined_model (LewisLabUCSD/celegans_reconciliation): Primary bile acid biosynthesis
Organism: an organism or community that the file does not name
28 reactions and 34 genes.

- H+ + NADPH + O2 + 3alpha,7alpha,12alpha-Trihydroxy-5beta-cholestane => H2O + NADP+ + 3alpha,7alpha,12alpha,26-Tetrahydroxy-5beta-cholestane in the mitochondrion. 5beta-Cholestane-3alpha,7alpha,12alpha-triol,NADPH:oxygen oxidoreductase (26-hydroxylating), encoded by daf-9.
- NADP+ + 3alpha,7alpha,12alpha,26-Tetrahydroxy-5beta-cholestane <=> H+ + NADPH + 3alpha,7alpha,12alpha-Trihydroxy-5beta-cholestan-26-al in the mitochondrion. cholestanetriol 26-monooxygenase, encoded by daf-9.
- NADPH + O2 + 3alpha,7alpha,12alpha-Trihydroxy-5beta-cholestan-26-al => H2O + NADP+ + 3alpha,7alpha,12alpha-Trihydroxy-5beta-cholestanoate in the mitochondrion. 3alpha,7alpha,12alpha-trihydroxy-5beta-cholestanoate,NADPH:oxygen oxidoreductase (26-hydroxylating), encoded by daf-9.
- H+ + NADPH + O2 + Cholesterol => H2O + NADP+ + 7 alpha-Hydroxycholesterol in the cytosol. Cholesterol,NADPH:oxygen oxidoreductase, encoded by TBD.
- NAD+ + 7 alpha-Hydroxycholesterol <=> H+ + NADH + 7alpha-Hydroxycholest-4-en-3-one in the cytosol. 3beta-hydroxy-Delta5-C27-steroid oxidoreductase, encoded by hsd-1 or hsd-2 or hsd-3.
- H+ + NADPH + O2 + 7alpha-Hydroxycholest-4-en-3-one => H2O + NADP+ + 7alpha,12alpha-Dihydroxycholest-4-en-3-one in the cytosol. 7alpha-hydroxycholest-4-en-3-one 12alpha-hydroxylase, encoded by TBD.
- H+ + NADPH + 7alpha,12alpha-Dihydroxycholest-4-en-3-one => NADP+ + 7alpha,12alpha-Dihydroxy-5beta-cholestan-3-one in the cytosol. 3-oxo-Delta4-steroid 5beta-reductase, encoded by Y39G8B.1 or T08H10.1 or C07D8.6 or ZC443.1 or Y39G8B.2 or F53F1.3 or F53F1.2.
- H+ + NADH + 7alpha,12alpha-Dihydroxy-5beta-cholestan-3-one <=> NAD+ + 3alpha,7alpha,12alpha-Trihydroxy-5beta-cholestane in the cytosol. 3alpha-hydroxysteroid dehydrogenase, encoded by Y39G8B.1 or T08H10.1 or C07D8.6 or ZC443.1 or Y39G8B.2 or F53F1.3 or F53F1.2.
- H+ + NADPH + O2 + 3alpha,7alpha,12alpha-Trihydroxy-5beta-cholestane => H2O + NADP+ + 3alpha,7alpha,12alpha,26-Tetrahydroxy-5beta-cholestane in the cytosol. 5beta-Cholestane-3alpha,7alpha,12alpha-triol,NADPH:oxygen oxidoreductase (26-hydroxylating), encoded by daf-9.
- NADP+ + 3alpha,7alpha,12alpha,26-Tetrahydroxy-5beta-cholestane <=> H+ + NADPH + 3alpha,7alpha,12alpha-Trihydroxy-5beta-cholestan-26-al in the cytosol. cholestanetriol 26-monooxygenase, encoded by daf-9.
- NADPH + O2 + 3alpha,7alpha,12alpha-Trihydroxy-5beta-cholestan-26-al => H2O + NADP+ + 3alpha,7alpha,12alpha-Trihydroxy-5beta-cholestanoate in the cytosol. 3alpha,7alpha,12alpha-trihydroxy-5beta-cholestanoate,NADPH:oxygen oxidoreductase (26-hydroxylating), encoded by daf-9.
- ATP + CoA + 3alpha,7alpha,12alpha-Trihydroxy-5beta-cholestanoate => AMP + Diphosphate + 3alpha,7alpha,12alpha-Trihydroxy-5beta-cholestanoyl-CoA in the cytosol. bile acid CoA ligase, encoded by acs-20 or acs-22.
- 3alpha,7alpha,12alpha-Trihydroxy-5beta-cholestanoyl-CoA <=> 3alpha,7alpha,12alpha-Trihydroxy-5beta-cholestanoyl-CoA(S) in the cytosol. alpha-methylacyl-CoA racemase, encoded by C24A3.4 or ZK892.4.
- O2 + 3alpha,7alpha,12alpha-Trihydroxy-5beta-cholestanoyl-CoA(S) => Hydrogen peroxide + 3alpha,7alpha,12alpha-Trihydroxy-5beta-cholest-24-enoyl-CoA in the cytosol. Branched-chain acyl-CoA oxidase, encoded by acox-1 or F08A8.2 or F08A8.3 or F08A8.4 or F59F4.1 or C48B4.1.
- H2O + NAD+ + 3alpha,7alpha,12alpha-Trihydroxy-5beta-cholest-24-enoyl-CoA <=> H+ + NADH + 3alpha,7alpha,12alpha-Trihydroxy-5beta-24-oxocholestanoyl-CoA in the cytosol. D-bifunctional protein, encoded by dhs-25 or dhs-28 or maoc-1.
- CoA + 3alpha,7alpha,12alpha-Trihydroxy-5beta-24-oxocholestanoyl-CoA => Propanoyl-CoA + Choloyl-CoA in the cytosol. 3alpha,7alpha,12alpha-trihydroxy-5beta-cholanoyl-CoA:propanoyl-CoA C-acyltransferase, encoded by daf-22 or nlt-1.
- H2O + Choloyl-CoA => H+ + CoA + Cholate in the cytosol. choloyl-CoA hydrolase, encoded by F25E2.3.
- Glycine + Choloyl-CoA => CoA + glycocholate in the cytosol. Choloyl-CoA:glycine N-choloyltransferase, encoded by C31H5.6 or W03D8.8 or T05E7.1 or K05B2.4.
- Choloyl-CoA + Taurine => CoA + taurocholic acid in the cytosol. Choloyl-CoA:taurine N-choloyltransferase, encoded by C31H5.6 or W03D8.8 or T05E7.1 or K05B2.4.
- H+ + NADPH + O2 + Cholesterol => H2O + NADP+ + 25-Hydroxycholesterol in the cytosol. Cholesterol 25-hydroxylase, encoded by F35C8.5.
- H+ + NADPH + O2 + 25-Hydroxycholesterol => H2O + NADP+ + 7-alpha,25-Dihydroxycholesterol in the cytosol. oxysterol 7alpha-hydroxylase (acting on 25-hydroxycholesterol), encoded by TBD.
- NAD+ + 7-alpha,25-Dihydroxycholesterol <=> H+ + NADH + 7alpha,25-Dihydroxy-4-cholesten-3-one in the cytosol. 3beta-hydroxy-Delta5-C27-steroid oxidoreductase, encoded by hsd-1 or hsd-2 or hsd-3.
- 7alpha,25-Dihydroxy-4-cholesten-3-one => in the cytosol. 7alpha,25-Dihydroxy-4-cholesten-3-one demand, encoded by NA.
- H+ + NADPH + O2 + Cholesterol => H2O + NADP+ + 27-Hydroxycholesterol in the mitochondrion. cholesterol 26-hydroxylase, encoded by daf-9.
- H+ + NADPH + O2 + Cholesterol => H2O + NADP+ + 27-Hydroxycholesterol in the cytosol. cholesterol 26-hydroxylase, encoded by daf-9.
- H+ + NADPH + O2 + 27-Hydroxycholesterol => H2O + NADP+ + 7-alpha,27-Dihydroxycholesterol in the cytosol. oxysterol 7alpha-hydroxylase (acting on 27-hydroxycholesterol), encoded by TBD.
- NAD+ + 7-alpha,27-Dihydroxycholesterol <=> H+ + NADH + 7alpha,26-Dihydroxy-4-cholesten-3-one in the cytosol. 3beta-hydroxy-Delta5-C27-steroid oxidoreductase, encoded by hsd-1 or hsd-2 or hsd-3.
- H+ + 2 NADPH + 2 O2 + 7alpha,26-Dihydroxy-4-cholesten-3-one => 3 H2O + 2 NADP+ + 7alpha-Hydroxy-3-oxo-4-cholestenoate in the cytosol. 7alpha,26-dihydroxy-4-cholesten-3-one,NADPH:oxygen oxidoreductase (26-hydroxylating), encoded by daf-9.

Genes: C24A3.4, ZK892.4, acox-1, F08A8.2, F08A8.3, F08A8.4, F59F4.1, C48B4.1, dhs-25, dhs-28, maoc-1, daf-22, nlt-1, F25E2.3, C31H5.6, W03D8.8, T05E7.1, K05B2.4, Y39G8B.1, T08H10.1, C07D8.6, ZC443.1, Y39G8B.2, F53F1.3, F53F1.2, acs-20, acs-22, daf-9, TBD, hsd-1, hsd-2, hsd-3, F35C8.5, NA